partial TCA cycle (obligate autotrophs) in an organism or community that the file does not name
Subsystem of BC (cumbof/muODE), a genome-scale metabolic model of an organism or community that the file does not name. It holds 27 reactions and 5 genes.

reaction | equation | compartment | EC | gene rule | PMID
(S)-Malate:oxygen oxidoreductase | L-Malate + O2 -> Oxaloacetate + H2O2 | cytosol | 1.1.5.4 | - | -
acetyl-CoA:oxaloacetate C-acetyltransferase (thioester-hydrolysing) | H2O + Acetyl-CoA + Oxaloacetate -> H+ + CoA + Citrate | cytosol | 2.3.3.3, 2.3.3.16, 2.3.3.1 | - | -
citrate hydroxymutase | Citrate <-> Isocitrate | cytosol | 4.2.1.3 | CP022412_2_3577 | -
Isocitrate:NADP+ oxidoreductase (decarboxylating) | NADP + Isocitrate -> CO2 + NADPH + 2-Oxoglutarate | cytosol | 1.1.1.42 | CP022412_2_3576 | -
Isocitrate:NADP+ oxidoreductase (decarboxylating) | NADP + Isocitrate <-> H+ + NADPH + Oxalosuccinate | cytosol | 1.1.1.42 | CP022412_2_3576 | -
oxalosuccinate carboxy-lyase (2-oxoglutarate-forming) | H+ + Oxalosuccinate -> CO2 + 2-Oxoglutarate | cytosol | 1.1.1.42 | CP022412_2_3576 | -
Isocitrate:NADP+ oxidoreductase | NADP + D-threo-Isocitric acid <-> H+ + NADPH + Oxalosuccinate | cytosol | 1.1.1.42 | CP022412_2_3576 | -
Isocitrate:NADP+ oxidoreductase | NADP + D-erythro-Isocitric acid <-> H+ + NADPH + Oxalosuccinate | cytosol | 1.1.1.42 | CP022412_2_3576 | -
isocitrate hydro-lyase (cis-aconitate-forming) | Isocitrate <-> H2O + cis-Aconitate | cytosol | 4.2.1.3 | CP022412_2_3577 | -
citrate hydro-lyase (cis-aconitate-forming) | Citrate <-> H2O + cis-Aconitate | cytosol | 4.2.1.3 | CP022412_2_3577 | -
isocitrate hydro-lyase (cis-aconitate-forming) | D-threo-Isocitric acid <-> H2O + cis-Aconitate | cytosol | 4.2.1.3 | CP022412_2_3577 | -
isocitrate hydro-lyase (cis-aconitate-forming) | D-erythro-Isocitric acid <-> H2O + cis-Aconitate | cytosol | 4.2.1.3 | CP022412_2_3577 | -
citrate hydroxymutase | Citrate <-> D-threo-Isocitric acid | cytosol | 4.2.1.3 | CP022412_2_3577 | -
Isocitrate:NADP+ oxidoreductase (decarboxylating) | NADP + D-threo-Isocitric acid -> CO2 + NADPH + 2-Oxoglutarate | cytosol | 1.1.1.42 | CP022412_2_3576 | -
citrate hydroxymutase | Citrate <-> D-erythro-Isocitric acid | cytosol | 4.2.1.3 | CP022412_2_3577 | -
Isocitrate:NADP+ oxidoreductase (decarboxylating) | NADP + D-erythro-Isocitric acid -> CO2 + NADPH + 2-Oxoglutarate | cytosol | 1.1.1.42 | CP022412_2_3576 | -
(S)-malate hydro-lyase (fumarate-forming) | L-Malate <-> H2O + Fumarate | cytosol | 4.2.1.2 | CP022412_2_377 or CP022412_2_77 | -
fumarate reductase | Fumarate + Menaquinol 8 -> Succinate + Menaquinone 8 | cytosol | 1.3.5.1 | CP022412_2_705 | -
fumarate reductase complex (i.e. FRD, involved in anaerobic respiration, repressed in aerobic respiration) | Succinate + Ubiquinone-8 -> Fumarate + Ubiquinol-8 | cytosol | 1.3.5.1 | CP022412_2_705 | -
fumarate reductase | Fumarate + 2-Demethylmenaquinol 8 -> Succinate + 2-Demethylmenaquinone 8 | cytosol | 1.3.5.1 | CP022412_2_705 | -
Succinic dehydrogenase | Succinate + Ubiquinone-6 -> Fumarate + Ubiquinol-6 | cytosol | 1.3.5.1 | CP022412_2_705 | -
fumarate reductase | Fumarate + Menaquinol6 -> Succinate + Menaquinone6 | cytosol | 1.3.5.1 | CP022412_2_705 | -
succinate dehydrogenase (menaquinol 7:0 proton) | Fumarate [cytosol] + mql7 [extracellular space] <-> Succinate [cytosol] + Menaquinone 7 [extracellular space] | several | 1.3.5.1 | CP022412_2_705 | -
MDH4 | L-Malate + Menaquinone6 -> Oxaloacetate + Menaquinol6 | cytosol | 1.1.5.4 | - | -
succinate dehydrogenase (methylmenaquinol 7: 0proton) | Fumarate [cytosol] + methymenaquinol 7 [extracellular space] -> Succinate [cytosol] + methylmenaquinone 7 [extracellular space] | several | 1.3.5.1 | CP022412_2_705 | -
Malate dehydrogenase (menaquinone 8 as acceptor) | L-Malate + Menaquinone 8 -> Oxaloacetate + Menaquinol 8 | cytosol | 1.1.5.4 | - | -
FAD-dependent malate dehydrogenase | L-Malate + Ubiquinone-8 -> Oxaloacetate + Ubiquinol-8 | cytosol | 1.1.5.4 | - | -